Cardiolipin Biosynthesis CL(8:0/11:0/a-13:0/a-15:0) (SMP0669084)

Organism: Rattus norvegicus
Category: Metabolite Pathway / Metabolic
Propagated by homology from SMP0227734

Description
Cardiolipin (CL) is an important component of the inner mitochondrial membrane where it constitutes about 20% of the total lipid composition. It is essential for the optimal function of numerous enzymes that are involved in mitochondrial energy metabolism (Wikipedia). Cardiolipin biosynthesis occurs mainly in the mitochondria, but there also exists an alternative synthesis route for CDP-diacylglycerol that takes place in the endoplasmic reticulum. This second route may supplement this pathway. All membrane-localized enzymes are coloured dark green in the image. First, dihydroxyacetone phosphate (or glycerone phosphate) from glycolysis is used by the cytosolic enzyme glycerol-3-phosphate dehydrogenase [NAD(+)] to synthesize sn-glycerol 3-phosphate. Second, the mitochondrial outer membrane enzyme glycerol-3-phosphate acyltransferase esterifies an acyl-group to the sn-1 position of sn-glycerol 3-phosphate to form 1-acyl-sn-glycerol 3-phosphate (lysophosphatidic acid or LPA). Third, the enzyme 1-acyl-sn-glycerol-3-phosphate acyltransferase converts LPA into phosphatidic acid (PA or 1,2-diacyl-sn-glycerol 3-phosphate) by esterifying an acyl-group to the sn-2 position of the glycerol backbone. PA is then transferred to the inner mitochondrial membrane to continue cardiolipin synthesis. Fourth, magnesium-dependent phosphatidate cytidylyltransferase catalyzes the conversion of PA into CDP-diacylglycerol. Fifth, CDP-diacylglycerol--glycerol-3-phosphate 3-phosphatidyltransferase synthesizes phosphatidylglycerophosphate (PGP). Sixth, phosphatidylglycerophosphatase and protein-tyrosine phosphatase dephosphorylates PGP to form phosphatidylglycerol (PG). Last, cardiolipin synthase catalyzes the synthesis of cardiolipin by transferring a phosphatidyl group from a second CDP-diacylglycerol to PG. It requires a divalent metal cation cofactor.

References
PMID 15057822, PMID 22673903, PMID 15489334, PMID 15632090